Pathway: beta-Alanine metabolism - Methylomonas sp. EFPC3
KEGG pathway meec00410
Organism: Methylomonas sp. EFPC3 (Prokaryotes > Bacteria > other Gammaproteobacteria > Methylomonas)
Genes are placed on KEGG's reference pathway by orthology. The organism may not use every step.
Only part of this genome's gene assignments is listed here.
Class: Metabolism > Metabolism of other amino acids

[Reactions]
* beta-Alanine => Pantothenate. ATP + (R)-Pantoate + beta-Alanine <=> AMP + Diphosphate + Pantothenate (R02473, EC 6.3.2.1). Catalysed by pantoate--beta-alanine ligase: panC (PL263_16245).
* L-Aspartate => beta-Alanine. L-Aspartate <=> beta-Alanine + CO2 (R00489, EC 4.1.1.11). Catalysed by aspartate 1-decarboxylase: PL263_16250.
